A KEGG organism pathway
Organism: Pseudomonas chlororaphis PA23 (Prokaryotes > Bacteria > other Gammaproteobacteria > Pseudomonas)
The steps and any description are KEGG's general ones. This genome's genes are matched to them by orthology.

Reaction sequence 1
Step 1: Sulfate => Adenylyl sulfate. ATP + Sulfate <=> Diphosphate + Adenylyl sulfate (R00529, EC 2.7.7.4). Catalysed by bifunctional enzyme CysN/CysC: EY04_04080; sulfate adenylyltransferase subunit 2: EY04_04075.
Step 2: Adenylyl sulfate => 3'-Phosphoadenylyl sulfate. ATP + Adenylyl sulfate <=> ADP + 3'-Phosphoadenylyl sulfate (R00509, EC 2.7.1.25). Catalysed by adenylylsulfate kinase: EY04_00225, EY04_01965; bifunctional enzyme CysN/CysC: EY04_04080.
Step 3: 3'-Phosphoadenylyl sulfate => Sulfite. Thioredoxin + 3'-Phosphoadenylyl sulfate <=> Thioredoxin disulfide + Sulfite + Adenosine 3',5'-bisphosphate (R02021, EC 1.8.4.8). Catalysed by phosphoadenosine phosphosulfate reductase: EY04_08895.
Step 4: Sulfite => Hydrogen sulfide. Hydrogen sulfide + 3 NADP+ + 3 H2O <=> Sulfite + 3 NADPH + 3 H+ (R00858, EC 1.8.1.2). Catalysed by sulfite reductase (NADPH) flavoprotein alpha-component: EY04_03675, EY04_10740; sulfite reductase (NADPH) hemoprotein beta-component: EY04_13480, EY04_18880.

Further reactions
  Thiosulfate => Tetrathionate. 2 Thiosulfate + 2 Ferricytochrome c <=> Tetrathionate + 2 Ferrocytochrome c (R00029, EC 1.8.2.2). Catalysed by thiosulfate dehydrogenase: EY04_16905.
  Hydrogen sulfide => L-Cysteine. O-Acetyl-L-serine + Hydrogen sulfide <=> L-Cysteine + Acetate (R00897, EC 2.5.1.47). Catalysed by cysteine synthase: EY04_05890, EY04_07045.

This pathway is Sulfur cycle - Pseudomonas chlororaphis PA23.
KEGG pathway pch01320
Class: Pathway map

Modules complete in this genome
  Cysteine biosynthesis, serine => cysteine (M00021)
  Assimilatory sulfate reduction, sulfate => H2S (M00176)
